One subsystem of AGORA2 Streptococcus agalactiae BSU248, a genome-scale metabolic model of Streptococcus agalactiae BSU248, version 2.01: 13 reactions and 5 genes.

1. ATP phosphoribosyltransferase, EC 2.4.2.17
   ATP + 5-Phospho-alpha-D-ribose 1-diphosphate → Diphosphate + 1-(5-Phosphoribosyl)-ATP  (cytosol)

2. phosphoribosyl-ATP pyrophosphatase, EC 3.6.1.31
   H2O + 1-(5-Phosphoribosyl)-ATP → H+ + Diphosphate + 1-(5-Phosphoribosyl)-AMP  (cytosol)

3. phosphoribosyl-AMP cyclohydrolase, EC 3.5.4.19
   H2O + 1-(5-Phosphoribosyl)-AMP → 1-(5-Phosphoribosyl)-5-[(5-phosphoribosylamino)methylideneamino]imidazole-4-carboxamide  (cytosol)

4. 1-(5-phosphoribosyl)-5-[(5-phosphoribosylamino)methylideneamino)imidazole-4-carboxamide isomerase, EC 5.3.1.16
   1-(5-Phosphoribosyl)-5-[(5-phosphoribosylamino)methylideneamino]imidazole-4-carboxamide ⇌ 5-[(5-phospho-1-deoxyribulos-1-ylamino)methylideneamino]-1-(5-phosphoribosyl)imidazole-4-carboxamide  (cytosol)

5. Imidazole-glycerol-3-phosphate synthase, EC 2.4.2.-
   L-glutamine + 5-[(5-phospho-1-deoxyribulos-1-ylamino)methylideneamino]-1-(5-phosphoribosyl)imidazole-4-carboxamide → 5-Amino-1-(5-Phospho-D-ribosyl)imidazole-4-carboxamide + D-erythro-1-(Imidazol-4-yl)glycerol 3-phosphate + L-glutamate + H+  (cytosol)

6. imidazoleglycerol-phosphate dehydratase, EC 4.2.1.19
   D-erythro-1-(Imidazol-4-yl)glycerol 3-phosphate → H2O + 3-(Imidazol-4-yl)-2-oxopropyl phosphate  (cytosol)

7. Histidinol-phosphate aminotransferase (EC 2.6.1.9)
   2-Oxoglutarate + L-Histidinol phosphate ⇌ L-glutamate + 3-(Imidazol-4-yl)-2-oxopropyl phosphate  (cytosol)

8. formimidoylglutamase, EC 3.5.3.8
   N-Formimidoyl-L-glutamate + H2O + H+ → Formamide + L-glutamate  (cytosol)
   Genes: SAG0095_RS120875

9. histidinol-phosphatase, EC 3.1.3.15
   H2O + L-Histidinol phosphate → L-Histidinol + phosphate  (cytosol)

10. histidinol dehydrogenase, EC 1.1.1.23
   H2O + L-Histidinol + 2 NAD+ → 3 H+ + L-histidine + 2 NADH  (cytosol)

11. Histidine Decarboxylase, EC 4.1.1.22, 4.1.1.28
   H+ + L-histidine → CO2 + Histamine  (cytosol)
   Genes: SAG0095_RS115550 or WP_000019267.1

12. Imidazole Acetaldeyde Dehydrogenase, EC 1.2.1.3
   H2O + imidazole-4-acetaldehyde + NAD+ → 2 H+ + imidazol-4-ylacetate + NADH  (cytosol)
   Genes: WP_000323650.1

13. N-Formyl-L-aspartate amidohydrolase
   H2O + N-Formyl-L-aspartate ⇌ L-aspartate + Formate  (cytosol)
   Genes: SAG0095_RS117435

Subsystem: Histidine metabolism